Thiamine metabolism in Weissella paramesenteroides ATCC 33313
Subsystem of AGORA 1.03 Weissella paramesenteroides ATCC 33313, a genome-scale metabolic model of Weissella paramesenteroides ATCC 33313. It holds 7 reactions and 7 genes.

1. thiazole phosphate synthesis
   ATP + L-cysteine + 1-deoxy-D-xylulose 5-phosphate + L-tyrosine -> 4-Hydroxy-benzyl alcohol + 4-Methyl-5-(2-phosphoethyl)-thiazole + L-alanine + AMP + carbon dioxide + Water + proton + Diphosphate  (cytosol)
   Genes: 585506.3.peg.1108 and 585506.3.peg.1109

2. thiamine-phosphate diphosphorylase, EC 2.5.1.3
   2-Methyl-4-amino-5-hydroxymethylpyrimidine diphosphate + 4-Methyl-5-(2-phosphoethyl)-thiazole + proton -> Diphosphate + Thiamin monophosphate  (cytosol)
   Genes: 585506.3.peg.377

3. Thiamin Pyrophosphokinase (Ec 2.7.6.2)
   ATP + Thiamin -> AMP + proton + Thiamine diphosphate  (cytosol)
   Genes: 585506.3.peg.1285

4. thiaminase, EC 3.5.99.2
   Water + Thiamin -> 4-Amino-5-hydroxymethyl-2-methylpyrimidine + 4-Methyl-5-(2-hydroxyethyl)-thiazole + proton  (cytosol)
   Genes: 585506.3.peg.530

5. hydroxymethylpyrimidine kinase (ATP), EC 2.7.1.49
   4-Amino-5-hydroxymethyl-2-methylpyrimidine + ATP -> 4-Amino-2-methyl-5-phosphomethylpyrimidine + ADP + proton  (cytosol)
   Genes: 585506.3.peg.529

6. phosphomethylpyrimidine kinase, EC 2.7.4.7
   4-Amino-2-methyl-5-phosphomethylpyrimidine + ATP -> 2-Methyl-4-amino-5-hydroxymethylpyrimidine diphosphate + ADP  (cytosol)
   Genes: 585506.3.peg.529

7. hydroxyethylthiazole kinase, EC 2.7.1.50
   4-Methyl-5-(2-hydroxyethyl)-thiazole + ATP -> 4-Methyl-5-(2-phosphoethyl)-thiazole + ADP + proton  (cytosol)
   Genes: 585506.3.peg.378

Genes: 585506.3.peg.378, 585506.3.peg.529, 585506.3.peg.1108, 585506.3.peg.1109, 585506.3.peg.1285, 585506.3.peg.530, 585506.3.peg.377